One subsystem of P. dorei H1 (complicatedZ/CGP), a genome-scale metabolic model of an organism or community that the file does not name: 7 reactions and 6 genes.
The model file names no subsystems; reactions are grouped by the subsystem or pathway that their identifiers have in BiGG, VMH, KEGG or MetaCyc, so a group may be only a fragment of its pathway.

1. 1-Deoxy-D-xylulose-5-phosphate isomeroreductase, EC 1.1.1.267
   NADP + 2-C-methyl-D-erythritol4-phosphate <=> NADPH + H+ + 1-deoxy-D-xylulose5-phosphate  (cytosol)
   Genes: DHBNJBAL_04633

2. 1-hydroxy-2-methyl-2-(E)-butenyl 4-diphosphate reductase (dmpp), EC 1.17.1.2
   NADH + H+ + 1-Hydroxy-2-methyl-2-butenyl 4-diphosphate => H2O + NAD + DMAPP  (cytosol)
   Genes: DHBNJBAL_00092

3. CTP: 2-C-Methyl-D-erythritol 4-phosphate cytidylyltransferase, EC 2.7.7.60
   CTP + 2-C-methyl-D-erythritol4-phosphate => PPi + 4--cytidine5-diphospho-2-C-methyl-D-erythritol  (cytosol)
   Genes: DHBNJBAL_03295

4. ATP:4-(Cytidine 5'-diphospho)-2-C-methyl-D-erythritol 2-phosphotransferase, EC 2.7.1.148
   ATP + 4--cytidine5-diphospho-2-C-methyl-D-erythritol => ADP + H+ + 2-phospho-4--cytidine5-diphospho-2-C-methyl-D-erythritol  (cytosol)
   Genes: DHBNJBAL_02072

5. 2-Phospho-4-(cytidine 5'-diphospho)-2-C-methyl-D-erythritol CMP-lyase (cyclizing), EC 4.6.1.12
   2-phospho-4--cytidine5-diphospho-2-C-methyl-D-erythritol <=> CMP + 2-C-methyl-D-erythritol2-4-cyclodiphosphate  (cytosol)
   Genes: DHBNJBAL_04620

6. isopentenyl-diphosphate:NAD(P)+ oxidoreductase, EC 1.17.1.2
   NADPH + H+ + 1-Hydroxy-2-methyl-2-butenyl 4-diphosphate => H2O + NADP + Isopentenyldiphosphate  (cytosol)
   Genes: DHBNJBAL_00092

7. trans,trans-Farnesyl-diphosphate:isopentenyl-diphosphate farnesyltranstransferase, EC 2.5.1.29
   Isopentenyldiphosphate + Farnesyldiphosphate => PPi + H+ + Geranylgeranyl diphosphate  (cytosol)
   Genes: DHBNJBAL_00095

Subsystem: Terpenoid backbone biosynthesis